One subsystem of SRR9206304.asm1 (Gibbons-Lab/2021_microbiome_course_data), a genome-scale metabolic model of an organism or community that the file does not name: 10 reactions and 9 genes.
The model file names no subsystems; reactions are grouped by the subsystem or pathway that their identifiers have in BiGG, VMH, KEGG or MetaCyc, so a group may be only a fragment of its pathway.

1. Arabinose reductase, EC 1.1.1.2, 1.1.1.21
   L-Arabinose + H+ + NADPH <=> L Arabinitol + NADP+  (cytosol)
   Genes: k141_155_26
   MetaNetX MNXR95911

2. Galactarate dehydratase, EC 4.2.1.42
   D Galactarate => 5 Dehydro 4 deoxy D glucarate + H2O  (cytosol)
   Genes: k141_240_11
   Rhea 16005, 16006; KEGG R05608; MetaNetX MNXR99955

3. 5 dehydro 4 deoxyglucarate dehydratase
   5 Dehydro 4 deoxy D glucarate + H+ => 2 5 Dioxopentanoate + CO2 + H2O  (cytosol)
   MetaNetX MNXR97069

4. Glyoxalate carboligase, EC 4.1.1.47
   2 Glyoxylate + H+ => 2 Hydroxy 3 oxopropanoate + CO2  (cytosol)
   Genes: k141_81_43
   Rhea 10136, 10137; KEGG R00013; MetaNetX MNXR100303

5. 2 hydroxy 3 oxopropionate reductase  NAD, EC 1.1.1.60
   (R)-Glycerate + NAD+ <=> 2 Hydroxy 3 oxopropanoate + H+ + NADH  (cytosol)
   Rhea 18845, 18846; KEGG R01745; MetaNetX MNXR100682

6. Gluconokinase, EC 2.7.1.12
   ATP + D Gluconate <=> 6-Phospho-D-gluconate + ADP + H+  (cytosol)
   Genes: k141_160_73
   Rhea 19433, 19434; KEGG R01737; MetaNetX MNXR100390

7. Inositol catabolic reactions  lumped
   2-Inosose + ATP => ADP + Dihydroxyacetone phosphate + 2 H+ + Malonate semialdehyde  (cytosol)
   Genes: k141_217_35 and k141_221_22 and k141_81_43
   MetaNetX MNXR100843

8. Alpha N arabinofuranosidase
   Alpha L Arabinan + 3 H2O => 3 L-Arabinose  (extracellular space)
   Genes: k141_179_9
   MetaNetX MNXR100955

9. B phosphoglucomutase, EC 5.4.2.6
   Beta D glucose 6 phosphate <=> Beta D Glucose 1 phosphate  (cytosol)
   Genes: k141_187_14
   Rhea 20113, 20114; KEGG R02728; MetaNetX MNXR102549

10. Succinate dehydrogenase
   FADH2 [cytosol] + 2 H+ [extracellular space] + Menaquinone 7 [cytosol] => FAD [cytosol] + 2 H+ [cytosol] + Menaquinol 7 [cytosol]
   Genes: k141_161_53
   MetaNetX MNXR104631

Subsystem: Carbohydrates and related molecules